Terpenoid backbone biosynthesis in Variovorax paradoxus NBRC 15149
Subsystem of AGORA2 Variovorax paradoxus NBRC 15149, a genome-scale metabolic model of Variovorax paradoxus NBRC 15149, version 2.01. It holds 18 reactions and 11 genes.

- Glyceraldehyde 3-phosphate + H+ + Pyruvate → CO2 + 1-deoxy-D-xylulose 5-phosphate in the cytosol. 1-deoxy-D-xylulose 5-phosphate synthase (EC 4.1.3.37), encoded by VPA02S_RS04990.
- 1-deoxy-D-xylulose 5-phosphate + H+ + NADPH ⇌ 2-C-methyl-D-erythritol 4-phosphate + NADP+ in the cytosol. 1-deoxy-D-xylulose reductoisomerase, reversible (EC 1.1.1.267), encoded by VPA02S_RS30050.
- 2-C-methyl-D-erythritol 4-phosphate + CTP + H+ → 4-(cytidine 5-diphospho)-2-C-methyl-D-erythritol + Diphosphate in the cytosol. 2-C-methyl-D-erythritol 4-phosphate cytidylyltransferase (EC 2.7.7.60), encoded by VPA02S_RS30195.
- 4-(cytidine 5-diphospho)-2-C-methyl-D-erythritol + ATP → 2-phospho-4-(cytidine 5-diphospho)-2-C-methyl-D-erythritol + ADP + H+ in the cytosol. 4-(cytidine 5-diphospho)-2-C-methyl-D-erythritol kinase (EC 2.7.1.148), encoded by VPA02S_RS21570.
- 2-phospho-4-(cytidine 5-diphospho)-2-C-methyl-D-erythritol → 2-C-methyl-D-erythritol 2,4-cyclodiphosphate + CMP in the cytosol. 2-C-methyl-D-erythritol 2,4-cyclodiphosphate synthase (EC 4.6.1.12), encoded by VPA02S_RS30190.
- 2-C-methyl-D-erythritol 2,4-cyclodiphosphate + NADH → 1-hydroxy-2-methyl-2-(E)-butenyl 4-diphosphate + H2O + NAD+ in the cytosol. 2C-methyl-D-erythritol 2,4 cyclodiphosphate dehydratase (EC 1.17.7.1), encoded by VPA02S_RS01410.
- 1-hydroxy-2-methyl-2-(E)-butenyl 4-diphosphate + H+ + NADH → Dimethylallyl diphosphate + H2O + NAD+ in the cytosol. 1-hydroxy-2-methyl-2-(E)-butenyl 4-diphosphate reductase (dmpp) (EC 1.17.1.2), encoded by VPA02S_RS23120.
- 1-hydroxy-2-methyl-2-(E)-butenyl 4-diphosphate + H+ + NADPH ⇌ Dimethylallyl diphosphate + H2O + NADP+ in the cytosol. 4-hydroxy-3-methylbut-2-enyl diphosphate reductase (NADP), reversible (EC 1.17.1.2), encoded by VPA02S_RS23120.
- 1-hydroxy-2-methyl-2-(E)-butenyl 4-diphosphate + H+ + NADH → H2O + Isopentenyl diphosphate + NAD+ in the cytosol. 1-hydroxy-2-methyl-2-(E)-butenyl 4-diphosphate reductase (ipdp) (EC 1.17.1.2), encoded by VPA02S_RS23120.
- 2-trans,6-trans,10-trans-geranylgeranyl diphosphate(3-) + Isopentenyl diphosphate → all-trans-Pentaprenyl diphosphate + Diphosphate in the cytosol. geranylgeranyltranstransferase (EC 2.5.1.81), encoded by VPA02S_RS22190.
- Isopentenyl diphosphate + all-trans-Pentaprenyl diphosphate → all-trans-Hexaprenyl diphosphate + Diphosphate in the cytosol. trans-pentaprenyltranstransferase (EC 2.5.1.90), encoded by VPA02S_RS22190.
- all-trans-Hexaprenyl diphosphate + Isopentenyl diphosphate → all-trans-Heptaprenyl diphosphate + Diphosphate in the cytosol. trans-hexaprenyltranstransferase (EC 2.5.1.30), encoded by VPA02S_RS22190.
- all-trans-Heptaprenyl diphosphate + Isopentenyl diphosphate → all-trans-Octaprenyl diphosphate + Diphosphate in the cytosol. all-trans-Heptaprenyltransferase (EC 2.5.1.90), encoded by VPA02S_RS22190.
- 1-hydroxy-2-methyl-2-(E)-butenyl 4-diphosphate + H+ + NADPH → H2O + Isopentenyl diphosphate + NADP+ in the cytosol. isopentenyl-diphosphateNAD(P)+ oxidoreductase (EC 1.17.1.2), encoded by VPA02S_RS23120.
- 2 2-trans,6-trans,10-trans-geranylgeranyl diphosphate(3-) ⇌ Prephytoene diphosphate + Diphosphate in the cytosol. geranylgeranyltransferase (EC 2.5.1.32), encoded by VPA02S_RS00375 or VPA02S_RS00370.
- Prephytoene diphosphate ⇌ Phytoene + Diphosphate in the cytosol. geranylgeranyltransferase (EC 2.5.1.32), encoded by VPA02S_RS00370 or VPA02S_RS00375.
- Prephytoene diphosphate ⇌ 15-cis-Phytoene + Diphosphate in the cytosol. geranylgeranyltransferase (EC 2.5.1.32), encoded by VPA02S_RS00375 or VPA02S_RS00370.
- 4-hydroxybenzoate + all-trans-Nonaprenyl diphosphate; solanesyl diphosphate ⇌ Nonaprenyl-4-hydroxybenzoate + Diphosphate in the cytosol. solanesyl-diphosphate:4-hydroxybenzoate nonaprenyltransferase, encoded by VPA02S_RS13445.